Triacylglycerol Degradation TG(18:1(9Z)/20:1(11Z)/18:2(9Z,12Z)) (SMP0012856, PW013719)

Organism: Arabidopsis thaliana
Category: Metabolite Pathway / Metabolic

Description:
In higher plants, the primary seed storage reserve is triacylglycerol rather than carbohydrates. Thus, triacylglycerol degradation is an important pathway from which plants obtain energy for growth. First, triacylglycerol lipase, an enzyme localized to the oil body (storage vacuole) membrane, catalyzes the conversion of a triglyceride into a 1,2-diglyceride. Second, the predicted enzyme diglyceride lipase (coloured orange in the image) is theorized to catalyze the conversion of a 1,2-diglyceride iinto a 2-acylglycerol. Third, a 2-acylglycerol is spontaneously converted into a 1-monoglyceride. Fourth, acylhydrolase catalyzes the conversion of a 1-monoglyceride into glycerol. Fifth, glycerol kinase catalyzes the conversion of glycerol into glycerol 3-phosphate. Sixth, glycerol-3-phosphate dehydrogenase (coloured dark green in the image), localized to the mitochondrial inner membrane, catalyzes the conversion of glycerol 3-phosphate into glycerone phosphate.

Reactions and transport:
1. Water + TG(18:1(9Z)/20:1(11Z)/18:2(9Z,12Z)) => Linoleic acid + Hydrogen Ion + DG(18:1(9Z)/20:1(11Z)/0:0); enzyme: triacylglycerol lipase (SDP1); EC 3.1.1.3
2. Water + DG(18:1(9Z)/20:1(11Z)/0:0) => Oleic acid + Hydrogen Ion + MG(0:0/20:1(11Z)/0:0); enzyme: diglyceride lipase (?); EC 3.1.1.34/3.1.1.79
3. MG(0:0/20:1(11Z)/0:0) => MG(20:1(11Z)/0:0/0:0); spontaneous
4. Water + MG(20:1(11Z)/0:0/0:0) => Glycerol + Hydrogen Ion + 11Z-Eicosenoic acid; enzyme: acylhydrolase (DSEL); EC 3.1.1.23
5. Glycerol + Adenosine triphosphate <=> Adenosine diphosphate + Hydrogen Ion + Glycerol 3-phosphate; enzyme: glycerol kinase (NHO1); EC 2.7.1.30
6. Transport: Glycerol 3-phosphate [Cytosol] => Glycerol 3-phosphate [Mitochondrial Inner Membrane]; transporter: glycerol 3-phosphate transporter (?)
7. Glycerol 3-phosphate + an electron-transfer quinone => Glycerone phosphate + electron-transfer quinol; enzyme: glycerol-3-phosphate dehydrogenase (SDP6); EC 1.1.5.3

Linked pathways:
diacylglycerol and triacylglycerol biosynthesis via TG(18:1(9Z)/20:1(11Z)/18:2(9Z,12Z))

Proteins:
glycerol kinase (NHO1, Q9M8L4); acylhydrolase (DSEL, O49523); glycerol 3-phosphate transporter (?, Z0Z000); glycerol-3-phosphate dehydrogenase (SDP6, Q9SS48); diglyceride lipase (?, Z0Z000); triacylglycerol lipase (SDP1, Q9LZA6)

Metabolites:
11Z-Eicosenoic acid; Adenosine diphosphate; Adenosine triphosphate; DG(18:1(9Z)/20:1(11Z)/0:0); Glycerol; Glycerol 3-phosphate; Glycerone phosphate; Hydrogen Ion; Linoleic acid; MG(0:0/20:1(11Z)/0:0); MG(20:1(11Z)/0:0/0:0); Oleic acid; TG(18:1(9Z)/20:1(11Z)/18:2(9Z,12Z)); Water; an electron-transfer quinone; electron-transfer quinol

References:
PMID 22303259, PMID 21477884, PMID 14756771, PMID 12586344, PMID 11130712, PMID 27862469, PMID 11130713